One subsystem of 1841133.4 (emmamglass/bacterialvaginosis_interactions), a genome-scale metabolic model of Gardnerella sp. 26-12: 36 reactions and 34 genes.
The model file names no subsystems; reactions are grouped by the subsystem or pathway that their identifiers have in BiGG, VMH, KEGG or MetaCyc, so a group may be only a fragment of its pathway.
Identifiers like bla:BLA_0674 are KEGG genes, often of other species, which seem to stand in for this genome's matching genes.

- Orotidylic acid + PPi + H+ <=> Orotate + PRPP in the cytosol. OPRT (EC 2.4.2.10), encoded by bla:BLA_0674 or gva:HMPREF0424_0921.
- Uracil + PRPP => PPi + H+ + UMP in the cytosol. UMP diphosphorylase (EC 2.4.2.9), encoded by gva:HMPREF0424_0079.
- ATP + H+ + UMP <=> UDP + ADP in the cytosol. Ump Kinase (EC 2.7.4.14, 2.7.4.22, 2.7.4.4), encoded by gva:HMPREF0424_0807 or ske:Sked_19860.
- H2O + UMP => Phosphate + Uridine in the cytosol. Rxnqt-4150 (EC 3.1.3.5), encoded by bana:BARAN1_0251.
- Uridine + Phosphate <=> Uracil + Ribose 1-phosphate in the cytosol. Uridine:Phosphate Alpha-D-Ribosyltransferase (EC 2.4.2.2, 2.4.2.3), encoded by atm:ANT_25940.
- Deoxyuridine + Phosphate <=> Uracil + deoxyribose-1-phosphate in the cytosol. deoxyuridine:orthophosphate 2-deoxy-D-ribosyltransferase (EC 2.4.2.1, 2.4.2.23, 2.4.2.3), encoded by atm:ANT_25940.
- Cytidine + H2O + H+ <=> NH3 + Uridine in the cytosol. Cytidine Deaminase (EC 3.5.4.5), encoded by gva:HMPREF0424_0498.
- S-Dihydroorotate + Chinone <=> Quinol + Orotate in the cytosol. (S)-dihydroorotate:quinone oxidoreductase (EC 1.3.5.2), encoded by gva:HMPREF0424_0305.
- NAD + S-Dihydroorotate <=> NADH + H+ + Orotate in the cytosol. (S)-Dihydroorotate:Nad+ Oxidoreductase (EC 1.3.1.14, 1.3.3.2), encoded by gva:HMPREF0424_0923.
- H2O + 2 ATP + L-Glutamine + H2CO3 => Carbamoylphosphate + 2 ADP + Phosphate + L-Glutamate + 2 H+ in the cytosol. CARBPSYN-RXN (EC 6.3.5.5), encoded by gva:HMPREF0424_0918 or gva:HMPREF0424_0917 or haxi:HAALTHF_04080n.
- L-Aspartate + Carbamoylphosphate => Phosphate + H+ + N-Carbamoyl-L-aspartate in the cytosol. ASPCARBTRANS-RXN (EC 2.1.3.2), encoded by gva:HMPREF0424_0927.
- N-Carbamoyl-L-aspartate + H+ <=> H2O + S-Dihydroorotate in the cytosol. Dihydroorotase (EC 3.5.2.3), encoded by gva:HMPREF0424_0926.
- H+ + Orotidylic acid => UMP + CO2 in the cytosol. ODCase (EC 4.1.1.23), encoded by gva:HMPREF0424_0925 or gva:HMPREF0424_0916.
- Pseudouridine + ATP <=> Pseudouridine 5'-phosphate + ADP + H+ in the cytosol. ATP:pseudouridine 5'-phosphotransferase (EC 2.7.1.83), encoded by gva:HMPREF0424_0317.
- ATP + CMP + H+ <=> CDP + ADP in the cytosol. Cytidylate Kinase (EC 2.7.4.14, 2.7.4.25), encoded by ske:Sked_19860.
- CDP + trdrd <=> H2O + dCDP + trdox in the cytosol. 2'-Deoxycytidine diphosphate:oxidized-thioredoxin 2'-oxidoreductase (EC 1.17.4.1), encoded by gva:HMPREF0424_0176 or kcr:Kcr_0134 or gva:HMPREF0424_0177.
- dCMP + ATP + H+ <=> dCDP + ADP in the cytosol. Cytidylate Kinase (EC 2.7.4.14, 2.7.4.25), encoded by ske:Sked_19860.
- NADPH + H+ + trdox <=> NADP + trdrd in the cytosol. Thioredoxin Reductase (Nadph) (EC 1.6.4.5, 1.8.1.9), encoded by sfu:Sfum_3874 or ffa:FFWV33_10370 or myv:G155_14230 or gva:HMPREF0424_0054.
- UDP + trdrd <=> dUDP + H2O + trdox in the cytosol. 2'-Deoxyuridine 5'-diphosphate:oxidized-thioredoxin (EC 1.17.4.1), encoded by gva:HMPREF0424_0176 or kcr:Kcr_0134 or gva:HMPREF0424_0177.
- ATP + H+ + dUMP <=> ADP + dUDP in the cytosol. ATP:dUMP phosphotransferase (EC 2.7.4.4, 2.7.4.9), encoded by gva:HMPREF0424_1272.
- ATP + dUDP <=> ADP + dUTP in the cytosol. Atp:Dudp Phosphotransferase (EC 2.7.4.6), no gene assigned.
- dUTP + H2O => PPi + 2 H+ + dUMP in the cytosol. Dutp Pyrophosphatase (EC 3.6.1.19, 3.6.1.23), encoded by gva:HMPREF0424_0703 or cst:CLOST_0588 or gva:HMPREF0424_0340.
- dUMP + 5-10-Methylenetetrahydrofolate => dTMP + Dihydrofolate in the cytosol. 5,10-Methylenetetrahydrofolate:dUMP C-methyltransferase (EC 2.1.1.45), encoded by gva:HMPREF0424_0404.
- H2O + dTMP => Thymidine + Phosphate in the cytosol. 5'-nucleotidase (dTMP) (EC 3.1.3.35, 3.1.3.5), encoded by bana:BARAN1_0251.
- ATP + H+ + dTMP <=> dTDP + ADP in the cytosol. Thymidylate Kinase (EC 2.7.4.12, 2.7.4.13, 2.7.4.9), encoded by gva:HMPREF0424_1272.
- ATP + dTDP <=> TTP + ADP in the cytosol. Atp:Dtdp Phosphotransferase (EC 2.7.4.6), no gene assigned.
- H2O + dUMP => Phosphate + Deoxyuridine in the cytosol. 5'-Nucleotidase (Dump) (EC 3.1.3.5), encoded by bana:BARAN1_0251.
- Deoxycytidine + H2O + H+ <=> NH3 + Deoxyuridine in the cytosol. Deoxycytidine aminohydrolase (EC 3.5.4.14, 3.5.4.5), encoded by gva:HMPREF0424_0498.
- dCTP + H2O + H+ <=> NH3 + dUTP in the cytosol. Dctp Deaminase (EC 3.5.4.13), encoded by gva:HMPREF0424_1348.
- H2O + CMP <=> Cytosine + alpha-D-Ribose 5-phosphate in the cytosol. Cytidine-5'-Monophosphate Phosphoribohydrolase (EC 3.2.2.10), encoded by xpo:XPG1_2741.
- UppppU + H2O => UTP + H+ + UMP in the cytosol. P1,P4-Bis(5'-Uridyl)-Tetraphosphate Uridylohydrolase (EC 3.6.1.17), encoded by pas:Pars_2202.
- UTP + H2O + ATP + L-Glutamine => CTP + ADP + Phosphate + L-Glutamate + 2 H+ in the cytosol. CTP synthase (EC 6.3.4.2), encoded by gva:HMPREF0424_0382.
- H2O + CTP + H+ <=> NH3 + UTP in the cytosol. CTP aminohydrolase (EC 3.5.4.13), encoded by gva:HMPREF0424_1348.
- ATP + NH3 + UTP => ADP + Phosphate + CTP + 2 H+ in the cytosol. Utp:Ammonia Ligase (Adp-Forming) (EC 6.3.4.2), encoded by gva:HMPREF0424_0382.
- H2O + dCMP => Phosphate + Deoxycytidine in the cytosol. 5'-Nucleotidase (Dcmp) (EC 3.1.3.-, 3.1.3.5), encoded by bana:BARAN1_0251.
- H2O + CMP => Phosphate + Cytidine in the cytosol. Cytidine-5'-Monophosphate Phosphohydrolase (EC 3.1.3.5, 3.1.3.91), encoded by bana:BARAN1_0251.

Genes: bla:BLA_0674, gva:HMPREF0424_0921, gva:HMPREF0424_0305, gva:HMPREF0424_0382, gva:HMPREF0424_0918, gva:HMPREF0424_0917, haxi:HAALTHF_04080n, gva:HMPREF0424_0925, gva:HMPREF0424_0916, gva:HMPREF0424_0317, sfu:Sfum_3874, ffa:FFWV33_10370, myv:G155_14230, gva:HMPREF0424_0054, gva:HMPREF0424_0404, gva:HMPREF0424_0926, gva:HMPREF0424_0807, ske:Sked_19860, atm:ANT_25940, gva:HMPREF0424_0703, cst:CLOST_0588, gva:HMPREF0424_0340, gva:HMPREF0424_0498, gva:HMPREF0424_1348, xpo:XPG1_2741, gva:HMPREF0424_0176, kcr:Kcr_0134, gva:HMPREF0424_0177, gva:HMPREF0424_0079, pas:Pars_2202, gva:HMPREF0424_0927, bana:BARAN1_0251, gva:HMPREF0424_1272, gva:HMPREF0424_0923

Subsystem: Pyrimidine metabolism